One subsystem of Path2Models BMID000000140552, a genome-scale metabolic model of Ureaplasma parvum serovar 3 (strain ATCC 27815 / 27 / NCTC 11736): 7 reactions and 2 genes.
The model assigns no subsystems; reactions are grouped by the KEGG pathway of their KEGG reaction, so a group may be only a fragment of its pathway. Arrows are two-way because the pipeline did not curate directions.

1. 2-Phosphoglycolate phosphohydrolase, EC 3.1.3.18
   H2O + 2-phosphonatoglycolate(3-) ⇌ glycolate + phosphate  (intracellular)
   Genes: UPA3_RS00615 or MetaCyc_GHAZ_121_MONOMER

2. 10-Formyltetrahydrofolate amidohydrolase, EC 3.5.1.10
   H2O + 10-formyltetrahydrofolate(2-) ⇌ H(+) + formate + (6S)-5,6,7,8-tetrahydrofolate  (intracellular)

3. glycine synthase, EC 1.4.4.2, 1.8.1.4, 2.1.2.10
   glycine + (6S)-5,6,7,8-tetrahydrofolate + NAD(+) ⇌ NADH(2-) + CO(2) + NH4(+) + (6R)-5,10-methylenetetrahydrofolate  (intracellular)

4. 5,10-Methylenetetrahydrofolate:glycine hydroxymethyltransferase, EC 2.1.2.1
   (6R)-5,10-methylenetetrahydrofolate + H2O + glycine ⇌ L-serine + (6S)-5,6,7,8-tetrahydrofolate  (intracellular)

5. (S)-malate:NAD+ oxidoreductase, EC 1.1.1.299, 1.1.1.37, 1.1.1.38
   H(+) + NADH(2-) + oxaloacetate ⇌ NAD(+) + (S)-malate  (intracellular)

6. citrate hydro-lyase (cis-aconitate-forming), EC 4.2.1.3, 4.2.1.4
   H2O + cis-aconitate(3-) ⇌ citrate  (intracellular)

7. acetyl-CoA:oxaloacetate C-acetyltransferase (thioester-hydrolysing), EC 2.3.3.1, 2.3.3.3, 4.1.3.7
   H2O + acetyl-CoA(4-) + oxaloacetate ⇌ H(+) + CoA + citrate  (intracellular)

Genes: UPA3_RS00615, MetaCyc_GHAZ_121_MONOMER

Subsystem: Glyoxylate and dicarboxylate metabolism